One subsystem of GCA_030296915.1 (dienerlab/2026_strain_course), a genome-scale metabolic model of an organism or community that the file does not name: 4 reactions and 4 genes.

1. 3-dehydro-bile acid Δ4,6-reductase, EC 1.3.1.116
   H+ + NADH + 12alpha-Hydroxy-3-oxochola-4,6-dienoate -> NAD + 12-alpha-hydroxy-3 oxochol-4-enoate  (cytosol)
   Genes: AP028031_1_1524 or AP028031_1_1535

2. rxn43871_c0, EC 1.3.1.114
   H+ + NADH + 12-alpha-hydroxy-3 oxochol-4-enoate -> NAD + (5beta,12alpha)-12-hydroxy-3-oxocholan-24-oate  (cytosol)
   Genes: AP028031_1_1477 or AP028031_1_881

3. 3-dehydro-bile acid Δ4,6-reductase, EC 1.3.1.116
   H+ + NADH + 3-oxochol-4,6-dienoate-c0 -> NAD + 3-oxochol-4-en-24-oate-c0  (cytosol)
   Genes: AP028031_1_1524 or AP028031_1_1535

4. 3-dehydro-bile acid Δ4,6-reductase, EC 1.3.1.114
   H+ + NADH + 3-oxochol-4-en-24-oate-c0 -> NAD + 3-Oxo-5beta-cholanate  (cytosol)
   Genes: AP028031_1_1477 or AP028031_1_881

Genes: AP028031_1_1524, AP028031_1_1535, AP028031_1_1477, AP028031_1_881

Subsystem: bile acid 7beta-dehydroxylation